SRR9274680.asm1 (Gibbons-Lab/2021_microbiome_course_data): Sterol Biosynthesis
Organism: an organism or community that the file does not name
4 reactions and 1 gene.
The model file names no subsystems; reactions are grouped by the subsystem or pathway that their identifiers have in BiGG, VMH, KEGG or MetaCyc, so a group may be only a fragment of its pathway.

- CoA + R Mevalonate + 2 NADP+ <=> 2 H+ + Hydroxymethylglutaryl CoA + 2 NADPH in the cytosol. Hydroxymethylglutaryl CoA reductase (EC 1.1.1.34), no gene assigned. MetaNetX MNXR100659.
- ATP + R Mevalonate => R 5 Phosphomevalonate + ADP + H+ in the cytosol. Mevalonate kinase  atp (EC 2.7.1.36), encoded by k141_41_114. Rhea 17065, 17066; KEGG R02245; MetaNetX MNXR101495.
- R 5 Phosphomevalonate + ATP => R 5 Diphosphomevalonate + ADP in the cytosol. Phosphomevalonate kinase (EC 2.7.4.2), no gene assigned. Rhea 16341, 16342; KEGG R03245; MetaNetX MNXR103043.
- R 5 Diphosphomevalonate + ATP => ADP + CO2 + Isopentenyl diphosphate + Phosphate in the cytosol. Diphosphomevalonate decarboxylase (EC 4.1.1.33), no gene assigned. Rhea 23732, 23733; KEGG R01121; MetaNetX MNXR97776.